One subsystem of 1496.3136.PATRIC.KEGGprot.bhi (csbl/cdifficile_diet_interactions), a genome-scale metabolic model of an organism or community that the file does not name: 19 reactions and 72 genes.
The model file names no subsystems; reactions are grouped by the subsystem or pathway that their identifiers have in BiGG, VMH, KEGG or MetaCyc, so a group may be only a fragment of its pathway.
The model names genes by KEGG entries, such as dat:HRM2_08670. These are probably homologs, not this organism's own genes.

1. Protein-N(pai)-phosphohistidine:sugar N(pai)-phosphotransferase, EC 2.7.1.69
   D-Mannitol + Protein N-pros-phosphohistidine <-> 1-O-phosphonato-D-mannitol + Protein histidine  (cytosol)
   Genes: dat:HRM2_08670 or esx:ESOMN_v1c03080 or cdc:CD196_2177 or cdf:CD630_23320

2. Protein-N(pai)-phosphohistidine:sugar N(pai)-phosphotransferase, EC 2.7.1.69
   D-Fructose + Protein N-pros-phosphohistidine <-> D-fructose-1-phosphate + Protein histidine  (cytosol)
   Genes: hli:HLI_15845 or cdc:CD196_0220 or gwc:GWCH70_3394 or cdf:CD630_25680 or pdc:CDIF630_03298 or cdf:CD630_25670 or puf:UFO1_3332 or cdc:CD196_2334 or cdf:CD630_31340 or cdc:CD196_2867 or roc:HF520_02025 or pdc:CDIF630_03417 or cdf:CD630_30150 or tit:Thit_2024 or tep:TepRe1_2251 or cdc:CD196_2124 or cdf:CD630_25660 or cdf:CD630_30140

3. D-Fructose 1-phosphate D-glyceraldehyde-3-phosphate-lyase, EC 4.1.2.13
   D-fructose-1-phosphate <-> D-Glyceraldehyde + Glycerone-phosphate  (cytosol)
   Genes: cdc:CD196_2932 or cdc:CD196_0388

4. L-Fuculose-1-Phosphate Lactaldehyde-Lyase, EC 4.1.2.17
   L-Fuculose1-phosphate <-> L-Lactaldehyde + Glycerone-phosphate  (cytosol)
   Genes: cdf:CD630_22770 or cdf:CD630_00450

5. Fructose-1-Phosphate Kinase, EC 2.7.1.56
   ATP + D-fructose-1-phosphate <-> ADP + H+ + D-fructose-1,6-bisphosphate  (cytosol)
   Genes: cdc:CD196_2125

6. Protein-N(pai)-phosphohistidine:sugar N(pai)-phosphotransferase, EC 2.7.1.69
   Sorbitol + Protein N-pros-phosphohistidine <-> D-mannitol-1-phosphate + Protein histidine  (cytosol)
   Genes: cdf:CD630_24170 or cdf:CD630_24140 or pdc:CDIF630_00883 or cdf:CD630_24180 or cdf:CD630_07640 or cdc:CD196_0714 or pdc:CDIF630_00884

7. D-Mannitol-1-Phosphate:Nad+ 5-Oxidoreductase, EC 1.1.1.140
   NAD + D-mannitol-1-phosphate <-> NADH + H+ + 6-O-phosphonato-beta-D-fructofuranose  (cytosol)
   Genes: cdf:CD630_23310

8. ATP:D-fructose 6-phosphotransferase, EC 2.7.1.1, 2.7.1.4
   ATP + D-Fructose <-> ADP + H+ + 6-O-phosphonato-beta-D-fructofuranose  (cytosol)
   Genes: cdc:CD196_1726

9. D-mannose-6-phosphate aldose-ketose-isomerase, EC 5.3.1.8
   D-mannose-6-phosphate <-> 6-O-phosphonato-beta-D-fructofuranose  (cytosol)
   Genes: cdf:CD630_24910 or pyn:PNA2_1456

10. Diphosphate:Beta-D-Fructose-6-Phosphate 1-Phosphotransferase, EC 2.7.1.90
   PPi + 6-O-phosphonato-beta-D-fructofuranose <-> Phosphate + H+ + 1,6-di-O-phosphonato-beta-D-fructofuranose  (cytosol)
   Genes: cdf:CD630_31100

11. D-sorbitol-6-phosphate:NAD 2-oxidoreductase, EC 1.1.1.140
   NAD + D-mannitol-1-phosphate <-> NADH + H+ + D-fructose-6-phosphate  (cytosol)
   Genes: cdc:CD196_0715

12. Protein-N(pai)-phosphohistidine:sugar N(pai)-phosphotransferase, EC 2.7.1.69
   beta-D-Mannose + Protein N-pros-phosphohistidine <-> D-mannose-6-phosphate + Protein histidine  (cytosol)
   Genes: lca:LSEI_2776 or cdc:CD196_0955 or cdf:CD630_04930 or tto:Thethe_01739 or cdf:CD630_30700 or lzh:D1B17_12095 or cdf:CD630_30690 or cdf:CD630_04910 or cdf:CD630_32780 or cdc:CD196_0451 or lcs:LCBD_0389 or tep:TepRe1_1697 or pdc:CDIF630_03351 or bcoa:BF29_3047 or cdf:CD630_02840 or bcl:ABC4073 or abae:CL176_08740 or cdf:CD630_32770 or cdf:CD630_30670

13. D-Mannose 6-phosphate 1,6-phosphomutase, EC 5.4.2.8
   D-Mannose1-phosphate <-> D-mannose-6-phosphate  (cytosol)
   Genes: lmf:LMOf2365_1901

14. Protein-N(pai)-phosphohistidine:sugar N(pai)-phosphotransferase, EC 2.7.1.69
   L-Sorbose + Protein N-pros-phosphohistidine <-> L-Sorbose 1P + Protein histidine  (cytosol)
   Genes: cdy:F3K33_23370

15. Mannose-1-Phosphate Guanylyltransferase, EC 2.7.7.13
   D-Mannose1-phosphate + GTP -> PPi + GDP-mannose  (cytosol)
   Genes: cdf:CD630_27790 or pyn:PNA2_1456 or ful:C4N20_04100

16. D-Allose-6-Phosphate Aldose-Ketose-Isomerase, EC 5.3.1.-
   D-Allose 6-phosphate <-> Allulose 6-phosphate  (cytosol)
   Genes: hor:Hore_17930 or cdf:CD630_23200 or cdf:CD630_34800

17. D-Glucitol:NAD+ 2-oxidoreductase, EC 1.1.1.124, 1.1.1.138, 1.1.1.14
   NAD + Sorbitol <-> NADH + H+ + D-Fructose  (cytosol)
   Genes: cdf:CD630_04900 or cdf:CD630_23230 or cdc:CD196_2134 or cdf:CD630_23240

18. alpha-D-Glucose aldose-ketose-isomerase, EC 5.3.1.5
   ALPHA-D-GLUCOSE <-> D-Fructose  (cytosol)
   Genes: cdf:CD630_30640

19. L-fucose:NAD+ 1-oxidoreductase, EC 1.1.1.122
   L-Fucose + NAD <-> L-Fucono-1,5-lactone + NADH + H+  (cytosol)
   Genes: rxy:Rxyl_3006

Subsystem: Fructose and mannose metabolism